De Novo Triacylglycerol Biosynthesis TG(16:0/18:3(6Z,9Z,12Z)/22:6(4Z,7Z,10Z,13Z,16Z,19Z)) (SMP0065279, PW066289)

Organism: Mus musculus
Category: Metabolic

Summary:
A triglyceride (TG, triacylglycerol, TAG, or triacylglyceride) is an ester derived from glycerol and three fatty acids. Triglycerides are the main constituents of body fat in humans and other animals, as well as vegetable fat. They are also present in the blood to enable the bidirectional transference of adipose fat and blood glucose from the liver, and are a major component of human skin oils (Wikipedia). De novo biosynthesis of triglycerides is also known as the phosphatidic acid pathway, and it is mainly associated with the liver and adipose tissue. All membrane-localized enzymes are coloured dark green in the image. First, dihydroxyacetone phosphate (or glycerone phosphate) from glycolysis is used by the cytosolic enzyme glycerol-3-phosphate dehydrogenase [NAD(+)] to synthesize sn-glycerol 3-phosphate. Second, the mitochondrial outer membrane enzyme glycerol-3-phosphate acyltransferase esterifies an acyl-group to the sn-1 position of sn-glycerol 3-phosphate to form 1-acyl-sn-glycerol 3-phosphate (lysophosphatidic acid or LPA). The next three steps are localized to the endoplasmic reticulum membrane. The enzyme 1-acyl-sn-glycerol-3-phosphate acyltransferase converts LPA into phosphatidic acid (1,2-diacyl-sn-glycerol 3-phosphate) by esterifying an acyl-group to the sn-2 position of the glycerol backbone. Next, magnesium-dependent phosphatidate phosphatase catalyzes the conversion of phosphatidic acid into diacylglycerol. Last, the enzyme diacylglycerol O-acyltransferase synthesizes triacylglycerol from diacylglycerol and a fatty acyl-CoA.

Proteins:
Diacylglycerol O-acyltransferase 1 (Dgat1, Q9Z2A7); Glycerol-3-phosphate acyltransferase 1, mitochondrial (Gpam, Q61586); Phosphatidate phosphatase LPIN1 (Lpin1, Q91ZP3); 1-acyl-sn-glycerol-3-phosphate acyltransferase beta (Agpat2, Q8K3K7); Glycerol-3-phosphate dehydrogenase [NAD(+)], cytoplasmic (Gpd1, P13707)

Metabolites:
Coenzyme A; DG(16:0/18:3(6Z,9Z,12Z)/0:0); Dihydroxyacetone phosphate; Docosahexaenoyl-CoA; Glycerol 3-phosphate; Hydrogen Ion; LPA(16:0/0:0); NAD; NADH; PA(16:0/18:3(6Z,9Z,12Z)); Palmityl-CoA; Phosphate; TG(16:0/18:3(6Z,9Z,12Z)/22:6(4Z,7Z,10Z,13Z,16Z,19Z)); Water; gamma-Linolenoyl-CoA

Reactions and transport:
1. NADH + Dihydroxyacetone phosphate + Hydrogen Ion => NAD + Glycerol 3-phosphate; enzyme: Glycerol-3-phosphate dehydrogenase [NAD(+)], cytoplasmic (Gpd1)
2. Palmityl-CoA + Glycerol 3-phosphate => Coenzyme A + LPA(16:0/0:0); enzyme: Glycerol-3-phosphate acyltransferase 1, mitochondrial (Gpam)
3. Transport: LPA(16:0/0:0) [Mitochondrial Outer Membrane] => LPA(16:0/0:0) [Endoplasmic Reticulum Membrane]
4. LPA(16:0/0:0) + gamma-Linolenoyl-CoA => Coenzyme A + PA(16:0/18:3(6Z,9Z,12Z)); enzyme: 1-acyl-sn-glycerol-3-phosphate acyltransferase beta (Agpat2)
5. PA(16:0/18:3(6Z,9Z,12Z)) + Water => DG(16:0/18:3(6Z,9Z,12Z)/0:0) + Phosphate; enzyme: Phosphatidate phosphatase LPIN1 (Lpin1)
6. Docosahexaenoyl-CoA + DG(16:0/18:3(6Z,9Z,12Z)/0:0) => Coenzyme A + TG(16:0/18:3(6Z,9Z,12Z)/22:6(4Z,7Z,10Z,13Z,16Z,19Z)); enzyme: Diacylglycerol O-acyltransferase 1 (Dgat1)

Linked pathways:
Glycolysis via Dihydroxyacetone phosphate